EMBL GEMs Blastococcus endophyticus DSM 45413: Starch and sucrose metabolism
Organism: Blastococcus endophyticus DSM 45413
3 reactions and 5 genes.
The model file names no subsystems; reactions are grouped by the subsystem or pathway that their identifiers have in BiGG, VMH, KEGG or MetaCyc, so a group may be only a fragment of its pathway.

1. Beta-glucosidase (BGLA), EC 3.2.1.74
   H2O + Cellobiose => 2 D-Glucose  (cytosol)
   Genes: WP_091939645.1

2. Alpha glucosidase (MALT), EC 3.2.1.20
   H2O + Maltose => 2 D-Glucose  (cytosol)
   Genes: WP_091940673.1 or WP_091943425.1 or WP_091944266.1

3. Maltose phosphorylase (MPL), EC 2.4.1.8
   Maltose + Phosphate => D-Glucose + Beta D Glucose 1 phosphate  (cytosol)
   Genes: WP_091942739.1

Genes: WP_091939645.1, WP_091940673.1, WP_091943425.1, WP_091944266.1, WP_091942739.1